One subsystem of Path2Models BMID000000141609, a genome-scale metabolic model of Rhizobium loti (strain MAFF303099): 7 reactions and 20 genes.
The model assigns no subsystems; reactions are grouped by the KEGG pathway of their KEGG reaction, so a group may be only a fragment of its pathway. Arrows are two-way because the pipeline did not curate directions.

1. L-Phenylalanine:2-oxoglutarate aminotransferase, EC 2.6.1.1, 2.6.1.24, 2.6.1.42, 2.6.1.5, 2.6.1.57, 2.6.1.58, 2.6.1.60, 2.6.1.7, 2.6.1.9
   2-oxoglutarate + L-phenylalanine <-> keto-phenylpyruvate + L-glutamate  (intracellular)
   Genes: mll0405 or mll3536 or mll7105 or mll7737 or mlr5786 or mlr2541 or mlr5883 or MetaCyc_GJ9L_6888_MONOMER or MetaCyc_GJ9L_6891_MONOMER or MetaCyc_GJ9L_1026_MONOMER or MetaCyc_GJ9L_2322_MONOMER or MetaCyc_GJ9L_3281_MONOMER or MetaCyc_GJ9L_4620_MONOMER or MetaCyc_GJ9L_5397_MONOMER or MetaCyc_GJ9L_1987_MONOMER or MetaCyc_GJ9L_4459_MONOMER or MetaCyc_GJ9L_318_MONOMER

2. L-phenylalanine:pyruvate aminotransferase, EC 2.6.1.58
   pyruvate + L-phenylalanine <-> keto-phenylpyruvate + L-alanine zwitterion  (intracellular)
   Genes: mll0405 or mll3536 or mll7105 or mll7737 or mlr2541 or mlr5786 or mlr5883

3. L-Lysine:NAD+ 6-oxidoreductase (deaminating), EC 1.4.1.18
   H2O + L-lysinium(1+) + NAD(+) <-> H(+) + NADH(2-) + NH4(+) + allysine zwitterion  (intracellular)

4. (S)-2-Amino-6-oxohexanoate hydro-lyase (spontaneous), EC 1.4.1.18
   H(+) + H2O + L-1-piperideine-6-carboxylate <-> allysine zwitterion  (intracellular)

5. primary-amine oxidase, EC 1.4.3.21, 1.4.3.6
   H(+) + NH4(+) + 1-methylpyrrolinium + hydrogen peroxide <-> H(+) + N-methylputrescinium(2+) + dioxygen  (intracellular)
   Genes: mll6250

6. primary-amine oxidase, EC 1.4.3.21
   H(+) + H2O + dioxygen + cadaverine <-> H(+) + NH4(+) + hydrogen peroxide + 5-aminopentanal  (intracellular)
   Genes: mll6250

7. putrescine:putrescine 4-aminobutyltransferase (ammonia-forming), EC 2.5.1.44
   NH4(+) + sym-homospermidinium(3+) <-> 2 putrescine  (intracellular)
   Genes: mlr3014 or MetaCyc_GJ9L_2341_MONOMER

Genes: mll0405, mll3536, mll7105, mll7737, mlr5786, mlr2541, mlr5883, MetaCyc_GJ9L_6888_MONOMER, MetaCyc_GJ9L_6891_MONOMER, MetaCyc_GJ9L_1026_MONOMER, MetaCyc_GJ9L_2322_MONOMER, MetaCyc_GJ9L_3281_MONOMER, MetaCyc_GJ9L_4620_MONOMER, MetaCyc_GJ9L_5397_MONOMER, MetaCyc_GJ9L_1987_MONOMER, MetaCyc_GJ9L_4459_MONOMER, MetaCyc_GJ9L_318_MONOMER, mll6250, mlr3014, MetaCyc_GJ9L_2341_MONOMER

Subsystem: Tropane, piperidine and pyridine alkaloid biosynthesis